Path2Models BMID000000141165: genome-scale metabolic model of Plasmodium falciparum (isolate Dd2)
Generated automatically from KEGG and MetaCyc with the SuBliMinaL Toolbox for the Path2Models project (PMID 24180668). The file also holds 519 placeholder transport steps without genes, one for each metabolite, which are not listed.

The model has 373 reactions, 981 metabolites and 218 genes. Metabolites by compartment: intracellular 475, extracellular 473, biomass 33.
The model assigns no subsystems; reactions are grouped by the KEGG pathway of their KEGG reaction, so a group may be only a fragment of its pathway. Arrows are two-way because the pipeline did not curate directions.

Subsystems (reactions, genes):
- Fatty acid biosynthesis: 43, 14
- Purine metabolism: 29, 41
- Glycolysis / Gluconeogenesis: 28, 26
- Citrate cycle (TCA cycle): 24, 20
- Pyrimidine metabolism: 24, 36
- Aminoacyl-tRNA biosynthesis: 23, 32
- Pyruvate metabolism: 22, 24
- Amino sugar and nucleotide sugar metabolism: 17, 9
- Carbon fixation pathways in prokaryotes: 14, 22
- Reactions with no subsystem: 14, 16
- Porphyrin and chlorophyll metabolism: 13, 11
- Folate biosynthesis: 13, 5
- Valine, leucine and isoleucine degradation: 12, 12
- One carbon pool by folate: 12, 4
- Arginine and proline metabolism: 12, 8
- Methane metabolism: 11, 15
- Carbon fixation in photosynthetic organisms: 11, 9
- Pentose phosphate pathway: 11, 10
- Terpenoid backbone biosynthesis: 11, 7
- Fructose and mannose metabolism: 9, 6
- Glutathione metabolism: 9, 8
- Biosynthesis of unsaturated fatty acids: 9, 12
- Alanine, aspartate and glutamate metabolism: 9, 8
- Glycerophospholipid metabolism: 9, 8
- Glyoxylate and dicarboxylate metabolism: 8, 6
- Biotin metabolism: 8, 4
- Propanoate metabolism: 7, 6
- Vitamin B6 metabolism: 7, 2
- Inositol phosphate metabolism: 6, 5
- Lysine degradation: 6, 4
- Starch and sucrose metabolism: 5, 3
- Ubiquinone and other terpenoid-quinone biosynthesis: 5, 2
- Nitrogen metabolism: 5, 5
- Glycine, serine and threonine metabolism: 5, 5
- Selenocompound metabolism: 5, 5
- Nicotinate and nicotinamide metabolism: 5, 3
- Pantothenate and CoA biosynthesis: 5, 3
- Butanoate metabolism: 4, 8
- Glycerolipid metabolism: 4, 4
- Thiamine metabolism: 4, 4
- Lipoic acid metabolism: 4, 3
- Galactose metabolism: 3, 2
- Fatty acid elongation: 3, 8
- Fatty acid degradation: 3, 7
- D-Glutamine and D-glutamate metabolism: 3, 5
- Glycosylphosphatidylinositol(GPI)-anchor biosynthesis: 3, 4
- Phenylpropanoid biosynthesis: 3, 1
- Tryptophan metabolism: 2, 2
- Cysteine and methionine metabolism: 2, 2
- N-Glycan biosynthesis: 2, 4
- Various types of N-glycan biosynthesis: 2, 4
- Streptomycin biosynthesis: 2, 2
- Pentose and glucuronate interconversions: 1, 1
- Synthesis and degradation of ketone bodies: 1, 1
- Benzoate degradation: 1, 1
- Taurine and hypotaurine metabolism: 1, 4
- Cyanoamino acid metabolism: 1, 2
- Tetracycline biosynthesis: 1, 1
- Aflatoxin biosynthesis: 1, 1
- beta-Alanine metabolism: 1, 1
- Lysine biosynthesis: 1, 1
- Ether lipid metabolism: 1, 1
- Sphingolipid metabolism: 1, 1
- Zeatin biosynthesis: 1, 1
- Phenylalanine, tyrosine and tryptophan biosynthesis: 1, 1
- Butirosin and neomycin biosynthesis: 1, 1
- Biosynthesis of ansamycins: 1, 1

Biomass reaction BIOMASS_REACTION: glycine + L-tyrosine zwitterion + L-aspartate(1-) + L-lysinium(1+) + L-threonine zwitterion + L-isoleucine zwitterion + L-leucine zwitterion + L-valine zwitterion + L-argininium(1+) + L-asparagine zwitterion + glutamate(1-) + L-glutamine zwitterion + L-proline + L-histidine zwitterion + L-alanine zwitterion + L-serine + L-cysteine zwitterion + L-methionine zwitterion + L-phenylalanine + L-tryptophan zwitterion + AMP + GMP(3-) + CMP + UMP(2-) + dAMP + dGMP(2-) + dCMP(2-) + dTMP + glycogen + ATP => ADP + phosphate + biomass